Arginine and proline metabolism in Clostridiales bacterium VE202-01
Subsystem of 1232438.0 (lanl/friendlyNets), a genome-scale metabolic model of Clostridiales bacterium VE202-01. It holds 5 reactions and 5 genes.
The model file names no subsystems; reactions are grouped by the subsystem or pathway that their identifiers have in BiGG, VMH, KEGG or MetaCyc, so a group may be only a fragment of its pathway.

1. Acetyl-CoA:L-glutamate N-acetyltransferase (rxn00192_c0), EC 2.3.1.1
   Acetyl-CoA + L-Glutamate -> N-Acetyl-L-glutamate + CoA + H+  (cytosol)
   Genes: MCX7950418.1 or MCX7950421.1

2. L-Arginine iminohydrolase (rxn00395_c0), EC 3.5.3.6
   H2O + L-Arginine -> Citrulline + NH3  (cytosol)
   Genes: MCX7951881.1

3. L-Arginine amidinohydrolase (rxn00394_c0), EC 3.5.3.1
   H2O + L-Arginine -> Ornithine + Urea  (cytosol)
   Genes: MCX7951057.1

4. Carbamoyl-phosphate:L-ornithine carbamoyltransferase (rxn01019_c0), EC 2.1.3.3
   Ornithine + Carbamoylphosphate -> Phosphate + H+ + Citrulline  (cytosol)
   Genes: MCX7951880.1

5. L-glutamate 5-semialdehyde dehydratase (spontaneous) (rxn02374_c0)
   L-Glutamate5-semialdehyde -> 1-Pyrroline-5-carboxylate + H2O + H+  (cytosol)